Mada106 (Talon-Jost/SynCom): glycogen degradation I
Organism: an organism or community that the file does not name
24 reactions and 10 genes.

1. sucrose glucohydrolase (rxn00575_c0), EC 3.2.1.20
   H2O + Sucrose => D-Glucose + D-Fructose  (cytosol)
   Genes: gnl_DSMZ_unitig_0_quiver_consensus_1512483_1513994 or gnl_DSMZ_unitig_0_quiver_consensus_2127741_2129282
   KEGG R00801, R06087; MetaNetX MNXR104638

2. ATP:D-glucose 6-phosphotransferase (rxn00216_c0), EC 2.7.1.1, 2.7.1.2
   D-Glucose + ATP => H+ + ADP + D-glucose-6-phosphate  (cytosol)
   Genes: gnl_DSMZ_unitig_0_quiver_consensus_1349361_1350293 or gnl_DSMZ_unitig_0_quiver_consensus_1350302_1351264 or gnl_DSMZ_unitig_0_quiver_consensus_1507176_1506424 or gnl_DSMZ_unitig_0_quiver_consensus_1870085_1870753
   KEGG R00299; MetaNetX MNXR100612

3. alpha-D-Glucose 1-phosphate 1,6-phosphomutase (rxn00704_c0), EC 5.4.2.2, 2.7.5.1
   Glucose-1-phosphate <=> D-glucose-6-phosphate  (cytosol)
   Genes: gnl_DSMZ_unitig_0_quiver_consensus_2275765_2274350 or gnl_DSMZ_unitig_0_quiver_consensus_2343976_2345406
   KEGG R08639; MetaNetX MNXR102548

4. Amylomaltase (maltotriose) (rxn08126_c0), EC 2.4.1.25, 2.4.1.3
   Maltose + Amylotriose <=> D-Glucose + Maltotetraose  (cytosol)
   Genes: gnl_DSMZ_unitig_0_quiver_consensus_641648_643732
   MetaNetX MNXR95800

5. Amylomaltase (maltotetraose) (rxn08127_c0), EC 2.4.1.25, 2.4.1.3
   Maltose + Maltotetraose <=> D-Glucose + Maltopentaose  (cytosol)
   Genes: gnl_DSMZ_unitig_0_quiver_consensus_641648_643732
   MetaNetX MNXR95801

6. Amylomaltase (maltopentaose) (rxn08128_c0), EC 2.4.1.25, 2.4.1.3
   Maltose + Maltopentaose <=> D-Glucose + Maltohexaose  (cytosol)
   Genes: gnl_DSMZ_unitig_0_quiver_consensus_641648_643732
   MetaNetX MNXR95802

7. Amylomaltase (maltohexaose) (rxn08129_c0), EC 2.4.1.25, 2.4.1.3
   Maltose + Maltohexaose <=> D-Glucose + Maltoheptaose  (cytosol)
   Genes: gnl_DSMZ_unitig_0_quiver_consensus_641648_643732
   MetaNetX MNXR95803

8. D-Ribose 1,5-phosphomutase (rxn00778_c0), EC 5.4.2.2, 2.7.5.1
   Ribose 1-phosphate <=> ribose-5-phosphate  (cytosol)
   Genes: gnl_DSMZ_unitig_0_quiver_consensus_2275765_2274350 or gnl_DSMZ_unitig_0_quiver_consensus_2343976_2345406
   MetaNetX MNXR106810

9. alpha-D-Hexose 1-phosphate 1,6-phosphomutase (rxn02379_c0), EC 5.4.2.2, 2.7.5.1
   alpha-D-Hexose 1-phosphate <=> alpha-D-Hexose 6-phosphate  (cytosol)
   Genes: gnl_DSMZ_unitig_0_quiver_consensus_2275765_2274350 or gnl_DSMZ_unitig_0_quiver_consensus_2343976_2345406
   KEGG R03319; MetaNetX MNXR108091

10. Maltodextrin glucosidase (maltotriose) (rxn05746_c0), EC 3.2.1.20
   H2O + Amylotriose => D-Glucose + Maltose  (cytosol)
   Genes: gnl_DSMZ_unitig_0_quiver_consensus_1512483_1513994 or gnl_DSMZ_unitig_0_quiver_consensus_2127741_2129282
   MetaNetX MNXR101619

11. maltose glucohydrolase (rxn00022_c0), EC 3.2.1.20
   H2O + Maltose => 2 D-Glucose  (cytosol)
   Genes: gnl_DSMZ_unitig_0_quiver_consensus_1512483_1513994 or gnl_DSMZ_unitig_0_quiver_consensus_2127741_2129282
   KEGG R00028; MetaNetX MNXR101350

12. 1,4-alpha-D-Glucan:orthophosphate alpha-D-glucosyltransferase (rxn06096_c0), EC 2.4.1.1
   Phosphate + Starch => Glucose-1-phosphate + Amylose  (cytosol)
   Genes: gnl_DSMZ_unitig_0_quiver_consensus_869821_871905

13. glycogen phosphorylase (rxn10363_c0), EC 2.4.1.1
   Phosphate + branching glycogen <=> Glucose-1-phosphate + glycogen(n-1)branch  (cytosol)
   Genes: gnl_DSMZ_unitig_0_quiver_consensus_869821_871905

14. alpha-D-glucose 1,6-phosphomutase (rxn12204_c0), EC 5.4.2.2, 2.7.5.1
   Glucose-1-phosphate <=> beta-D-Glucose 6-phosphate  (cytosol)
   Genes: gnl_DSMZ_unitig_0_quiver_consensus_2275765_2274350 or gnl_DSMZ_unitig_0_quiver_consensus_2343976_2345406

15. Maltodextrin glucosidase (dextrin) (rxn09989_c0), EC 3.2.1.20
   5 H2O + Dextrin => 6 D-Glucose  (cytosol)
   Genes: gnl_DSMZ_unitig_0_quiver_consensus_1512483_1513994 or gnl_DSMZ_unitig_0_quiver_consensus_2127741_2129282

16. maltose glucohydrolase (rxn15010_c0), EC 3.2.1.20
   H2O + alpha-Maltose => 2 ALPHA-D-GLUCOSE  (cytosol)
   Genes: gnl_DSMZ_unitig_0_quiver_consensus_1512483_1513994 or gnl_DSMZ_unitig_0_quiver_consensus_2127741_2129282

17. ATP:alpha-D-glucose 6-phosphotransferase (rxn15249_c0), EC 2.7.1.1, 2.7.1.2
   ATP + ALPHA-D-GLUCOSE => H+ + ADP + 6-O-phosphonato-alpha-D-glucopyranose  (cytosol)
   Genes: gnl_DSMZ_unitig_0_quiver_consensus_1349361_1350293 or gnl_DSMZ_unitig_0_quiver_consensus_1350302_1351264 or gnl_DSMZ_unitig_0_quiver_consensus_1507176_1506424 or gnl_DSMZ_unitig_0_quiver_consensus_1870085_1870753

18. maltose glucohydrolase (rxn15011_c0), EC 3.2.1.20
   H2O + beta-Maltose => 2 ALPHA-D-GLUCOSE  (cytosol)
   Genes: gnl_DSMZ_unitig_0_quiver_consensus_1512483_1513994 or gnl_DSMZ_unitig_0_quiver_consensus_2127741_2129282

19. sucrose glucohydrolase (rxn15067_c0), EC 3.2.1.20
   H2O + Sucrose => beta-D-Glucose + D-Fructose  (cytosol)
   Genes: gnl_DSMZ_unitig_0_quiver_consensus_1512483_1513994 or gnl_DSMZ_unitig_0_quiver_consensus_2127741_2129282

20. ATP:beta-D-glucose 6-phosphotransferase (rxn01169_c0), EC 2.7.1.1, 2.7.1.2
   beta-D-Glucose + ATP => H+ + ADP + beta-D-Glucose 6-phosphate  (cytosol)
   Genes: gnl_DSMZ_unitig_0_quiver_consensus_1349361_1350293 or gnl_DSMZ_unitig_0_quiver_consensus_1350302_1351264 or gnl_DSMZ_unitig_0_quiver_consensus_1507176_1506424 or gnl_DSMZ_unitig_0_quiver_consensus_1870085_1870753
   KEGG R01600; MetaNetX MNXR107081

21. sucrose glucohydrolase (rxn15068_c0), EC 3.2.1.20
   H2O + Sucrose => D-Fructose + ALPHA-D-GLUCOSE  (cytosol)
   Genes: gnl_DSMZ_unitig_0_quiver_consensus_1512483_1513994 or gnl_DSMZ_unitig_0_quiver_consensus_2127741_2129282

22. D-Ribose 1,5-phosphomutase (rxn15115_c0), EC 5.4.2.2, 2.7.5.1
   Ribose 1-phosphate <=> alpha-D-Ribose 5-phosphate  (cytosol)
   Genes: gnl_DSMZ_unitig_0_quiver_consensus_2275765_2274350 or gnl_DSMZ_unitig_0_quiver_consensus_2343976_2345406

23. R06185 (rxn15594_c0), EC 2.4.1.1
   Phosphate + Dextrin => Glucose-1-phosphate + Amylose  (cytosol)
   Genes: gnl_DSMZ_unitig_0_quiver_consensus_869821_871905

24. maltodextrin glucosidase (rxn90024_c0), EC 3.2.1.20
   3 H2O + Maltodextrin => 4 D-Glucose  (cytosol)
   Genes: gnl_DSMZ_unitig_0_quiver_consensus_1512483_1513994 or gnl_DSMZ_unitig_0_quiver_consensus_2127741_2129282

Genes: gnl_DSMZ_unitig_0_quiver_consensus_1512483_1513994, gnl_DSMZ_unitig_0_quiver_consensus_2127741_2129282, gnl_DSMZ_unitig_0_quiver_consensus_1349361_1350293, gnl_DSMZ_unitig_0_quiver_consensus_1350302_1351264, gnl_DSMZ_unitig_0_quiver_consensus_1507176_1506424, gnl_DSMZ_unitig_0_quiver_consensus_1870085_1870753, gnl_DSMZ_unitig_0_quiver_consensus_2275765_2274350, gnl_DSMZ_unitig_0_quiver_consensus_2343976_2345406, gnl_DSMZ_unitig_0_quiver_consensus_869821_871905, gnl_DSMZ_unitig_0_quiver_consensus_641648_643732